A KEGG organism pathway
Organism: Mycobacterium tuberculosis 7199-99 (Prokaryotes > Bacteria > Actinomycetota > Mycobacterium)
Projected from a reference pathway through KEGG orthologs, so not all of it need apply to this organism.
Only part of this genome's gene assignments is listed here.

[Reaction sequence 1]
1. Pyruvate + Thiamin diphosphate => 2-(alpha-Hydroxyethyl)thiamine diphosphate. Pyruvate + Thiamin diphosphate <=> 2-(alpha-Hydroxyethyl)thiamine diphosphate + CO2 (R00014, EC 1.2.4.1). Catalysed by pyruvate dehydrogenase E1 component: MT7199_2273.
2. 2-(alpha-Hydroxyethyl)thiamine diphosphate + Enzyme N6-(lipoyl)lysine <=> [Dihydrolipoyllysine-residue acetyltransferase] S-acetyldihydrolipoyllysine + Thiamin diphosphate (R03270, EC 1.2.4.1). Catalysed by pyruvate dehydrogenase E1 component: MT7199_2273.
3. [Dihydrolipoyllysine-residue acetyltransferase] S-acetyldihydrolipoyllysine => Acetyl-CoA + Enzyme N6-(dihydrolipoyl)lysine. Acetyl-CoA + Enzyme N6-(dihydrolipoyl)lysine <=> CoA + [Dihydrolipoyllysine-residue acetyltransferase] S-acetyldihydrolipoyllysine (R02569, EC 2.3.1.12). Catalysed by pyruvate dehydrogenase E2 component (dihydrolipoyllysine-residue acetyltransferase): MT7199_2245.
- Alternative to steps 1-3: Pyruvate => Acetyl-CoA. Pyruvate + CoA + NAD+ <=> Acetyl-CoA + CO2 + NADH + H+ (R00209, EC 1.2.1.104). Catalysed by pyruvate dehydrogenase E1 component: MT7199_2273; dihydrolipoyl dehydrogenase: lpdC (MT7199_0471); pyruvate dehydrogenase E2 component (dihydrolipoyllysine-residue acetyltransferase): MT7199_2245.
4. Enzyme N6-(dihydrolipoyl)lysine <=> Enzyme N6-(lipoyl)lysine. Enzyme N6-(dihydrolipoyl)lysine + NAD+ <=> Enzyme N6-(lipoyl)lysine + NADH + H+ (R07618, EC 1.8.1.4). Catalysed by dihydrolipoyl dehydrogenase: lpdC.

[Reaction sequence 2]
1. Octanoyl-[acp] => [Lipoyl-carrier protein E2]-N6-octanoyl-L-lysine. Octanoyl-[acp] + Lipoyl-carrier protein E2 <=> [Lipoyl-carrier protein E2]-N6-octanoyl-L-lysine + Acyl-carrier protein (R12427, EC 2.3.1.181). Catalysed by lipoyl(octanoyl) transferase: MT7199_2247.
2. [Lipoyl-carrier protein E2]-N6-octanoyl-L-lysine => Enzyme N6-(dihydrolipoyl)lysine. [Lipoyl-carrier protein E2]-N6-octanoyl-L-lysine + [Fe-S] cluster scaffold protein carrying a [4Fe-4S]2+ cluster + 2 S-Adenosyl-L-methionine + 2 Reduced [2Fe-2S] ferredoxin + 8 H+ <=> Enzyme N6-(dihydrolipoyl)lysine + [Fe-S] cluster scaffold protein + 2 Hydrogen sulfide + 4 Fe2+ + 2 L-Methionine + 2 5'-Deoxyadenosine + 2 Oxidized [2Fe-2S] ferredoxin (R12423, EC 2.8.1.8). Catalysed by lipoyl synthase: MT7199_2248.
3. From the substrate of step 1: Octanoyl-[acp] => [Glycine cleavage system H]-N6-octanoyl-L-lysine. Octanoyl-[acp] + Glycine cleavage system H <=> [Glycine cleavage system H]-N6-octanoyl-L-lysine + Acyl-carrier protein (R12428, EC 2.3.1.181). Catalysed by lipoyl(octanoyl) transferase: MT7199_2247.
4. [Glycine cleavage system H]-N6-octanoyl-L-lysine => Dihydrolipoylprotein. [Glycine cleavage system H]-N6-octanoyl-L-lysine + [Fe-S] cluster scaffold protein carrying a [4Fe-4S]2+ cluster + 2 S-Adenosyl-L-methionine + 2 Reduced [2Fe-2S] ferredoxin + 8 H+ <=> Dihydrolipoylprotein + [Fe-S] cluster scaffold protein + 2 Hydrogen sulfide + 4 Fe2+ + 2 L-Methionine + 2 5'-Deoxyadenosine + 2 Oxidized [2Fe-2S] ferredoxin (R12424, EC 2.8.1.8). Catalysed by lipoyl synthase: MT7199_2248.

[Reaction sequence 3]
1. Glycine + Lipoylprotein <=> [Protein]-S8-aminomethyldihydrolipoyllysine + CO2 (R03425, EC 1.4.4.2). Catalysed by glycine cleavage system P protein (glycine dehydrogenase): MT7199_1858.
2. [Protein]-S8-aminomethyldihydrolipoyllysine + Tetrahydrofolate <=> Dihydrolipoylprotein + 5,10-Methylenetetrahydrofolate + Ammonia (R04125, EC 2.1.2.10). Catalysed by glycine cleavage system T protein (aminomethyltransferase): MT7199_2241.
3. Dihydrolipoylprotein <=> Lipoylprotein. Dihydrolipoylprotein + NAD+ <=> Lipoylprotein + NADH + H+ (R03815, EC 1.8.1.4). Catalysed by dihydrolipoyl dehydrogenase: lpdC.
4. From the substrate of step 2: Glycine + Tetrahydrofolate => Ammonia + 5,10-Methylenetetrahydrofolate. Glycine + Tetrahydrofolate + NAD+ <=> 5,10-Methylenetetrahydrofolate + Ammonia + CO2 + NADH + H+ (R01221, EC 1.4.1.27). Catalysed by glycine cleavage system P protein (glycine dehydrogenase): MT7199_1858; dihydrolipoyl dehydrogenase: lpdC; glycine cleavage system T protein (aminomethyltransferase): MT7199_2241; glycine cleavage system H protein: MT7199_1852.

[Further reactions]
- Links Enzyme N6-(dihydrolipoyl)lysine + 2-Methylpropanoyl-CoA and [Dihydrolipoyllysine-residue (2-methylpropanoyl)transferase] S-(2-methylpropanoyl)dihydrolipoyllysine. 2-Methylpropanoyl-CoA + Enzyme N6-(dihydrolipoyl)lysine <=> CoA + [Dihydrolipoyllysine-residue (2-methylpropanoyl)transferase] S-(2-methylpropanoyl)dihydrolipoyllysine (R02662, EC 2.3.1.168). Catalysed by 2-oxoisovalerate dehydrogenase E2 component (dihydrolipoyl transacylase): MT7199_2526.
- Links Enzyme N6-(dihydrolipoyl)lysine + (S)-2-Methylbutanoyl-CoA and [Dihydrolipoyllysine-residue (2-methylpropanoyl)transferase] S-(2-methylbutanoyl)dihydrolipoyllysine. (S)-2-Methylbutanoyl-CoA + Enzyme N6-(dihydrolipoyl)lysine <=> CoA + [Dihydrolipoyllysine-residue (2-methylpropanoyl)transferase] S-(2-methylbutanoyl)dihydrolipoyllysine (R03174, EC 2.3.1.168). Catalysed by 2-oxoisovalerate dehydrogenase E2 component (dihydrolipoyl transacylase): MT7199_2526.
- Links Enzyme N6-(dihydrolipoyl)lysine + 3-Methylbutanoyl-CoA and [Dihydrolipoyllysine-residue (2-methylpropanoyl)transferase] S-(3-methylbutanoyl)dihydrolipoyllysine. 3-Methylbutanoyl-CoA + Enzyme N6-(dihydrolipoyl)lysine <=> CoA + [Dihydrolipoyllysine-residue (2-methylpropanoyl)transferase] S-(3-methylbutanoyl)dihydrolipoyllysine (R04097, EC 2.3.1.168). Catalysed by 2-oxoisovalerate dehydrogenase E2 component (dihydrolipoyl transacylase): MT7199_2526.
- 2-Oxoglutarate + Thiamin diphosphate => 3-Carboxy-1-hydroxypropyl-ThPP. 2-Oxoglutarate + Thiamin diphosphate <=> 3-Carboxy-1-hydroxypropyl-ThPP + CO2 (R00621, EC 1.2.4.2). Catalysed by multifunctional 2-oxoglutarate metabolism enzyme: MT7199_1277.
- 3-Carboxy-1-hydroxypropyl-ThPP + Enzyme N6-(lipoyl)lysine <=> [Dihydrolipoyllysine-residue succinyltransferase] S-succinyldihydrolipoyllysine + Thiamin diphosphate (R03316, EC 1.2.4.2). Catalysed by multifunctional 2-oxoglutarate metabolism enzyme: MT7199_1277.
- Links Thiamin diphosphate + 3-Methyl-2-oxobutanoic acid and 2-Methyl-1-hydroxypropyl-ThPP. 3-Methyl-2-oxobutanoic acid + Thiamin diphosphate <=> 2-Methyl-1-hydroxypropyl-ThPP + CO2 (R07599, EC 1.2.4.4). Catalysed by 2-oxoisovalerate dehydrogenase E1 component subunit alpha: MT7199_2528; 2-oxoisovalerate dehydrogenase E1 component subunit beta: MT7199_2527.
- Links 2-Methyl-1-hydroxypropyl-ThPP + Enzyme N6-(lipoyl)lysine and Thiamin diphosphate + [Dihydrolipoyllysine-residue (2-methylpropanoyl)transferase] S-(2-methylpropanoyl)dihydrolipoyllysine. 2-Methyl-1-hydroxypropyl-ThPP + Enzyme N6-(lipoyl)lysine <=> [Dihydrolipoyllysine-residue (2-methylpropanoyl)transferase] S-(2-methylpropanoyl)dihydrolipoyllysine + Thiamin diphosphate (R07600, EC 1.2.4.4). Catalysed by 2-oxoisovalerate dehydrogenase E1 component subunit alpha: MT7199_2528; 2-oxoisovalerate dehydrogenase E1 component subunit beta: MT7199_2527.
- Links Thiamin diphosphate + 4-Methyl-2-oxopentanoate and 3-Methyl-1-hydroxybutyl-ThPP. 4-Methyl-2-oxopentanoate + Thiamin diphosphate <=> 3-Methyl-1-hydroxybutyl-ThPP + CO2 (R07601, EC 1.2.4.4). Catalysed by 2-oxoisovalerate dehydrogenase E1 component subunit alpha: MT7199_2528; 2-oxoisovalerate dehydrogenase E1 component subunit beta: MT7199_2527.
- Links 3-Methyl-1-hydroxybutyl-ThPP + Enzyme N6-(lipoyl)lysine and Thiamin diphosphate + [Dihydrolipoyllysine-residue (2-methylpropanoyl)transferase] S-(3-methylbutanoyl)dihydrolipoyllysine. 3-Methyl-1-hydroxybutyl-ThPP + Enzyme N6-(lipoyl)lysine <=> [Dihydrolipoyllysine-residue (2-methylpropanoyl)transferase] S-(3-methylbutanoyl)dihydrolipoyllysine + Thiamin diphosphate (R07602, EC 1.2.4.4). Catalysed by 2-oxoisovalerate dehydrogenase E1 component subunit alpha: MT7199_2528; 2-oxoisovalerate dehydrogenase E1 component subunit beta: MT7199_2527.
- Links Thiamin diphosphate + (S)-3-Methyl-2-oxopentanoic acid and 2-Methyl-1-hydroxybutyl-ThPP. (S)-3-Methyl-2-oxopentanoic acid + Thiamin diphosphate <=> 2-Methyl-1-hydroxybutyl-ThPP + CO2 (R07603, EC 1.2.4.4). Catalysed by 2-oxoisovalerate dehydrogenase E1 component subunit alpha: MT7199_2528; 2-oxoisovalerate dehydrogenase E1 component subunit beta: MT7199_2527.
- Links 2-Methyl-1-hydroxybutyl-ThPP + Enzyme N6-(lipoyl)lysine and Thiamin diphosphate + [Dihydrolipoyllysine-residue (2-methylpropanoyl)transferase] S-(2-methylbutanoyl)dihydrolipoyllysine. 2-Methyl-1-hydroxybutyl-ThPP + Enzyme N6-(lipoyl)lysine <=> [Dihydrolipoyllysine-residue (2-methylpropanoyl)transferase] S-(2-methylbutanoyl)dihydrolipoyllysine + Thiamin diphosphate (R07604, EC 1.2.4.4). Catalysed by 2-oxoisovalerate dehydrogenase E1 component subunit alpha: MT7199_2528; 2-oxoisovalerate dehydrogenase E1 component subunit beta: MT7199_2527.
- [Dihydrolipoyllysine-residue succinyltransferase] S-succinyldihydrolipoyllysine => Succinyl-CoA + Enzyme N6-(dihydrolipoyl)lysine. Succinyl-CoA + Enzyme N6-(dihydrolipoyl)lysine <=> CoA + [Dihydrolipoyllysine-residue succinyltransferase] S-succinyldihydrolipoyllysine (R02570, EC 2.3.1.61). Catalysed by multifunctional 2-oxoglutarate metabolism enzyme: MT7199_1277.

This pathway is Lipoic acid metabolism - Mycobacterium tuberculosis 7199-99.
KEGG pathway mtub00785
Class: Metabolism > Metabolism of cofactors and vitamins

[Modules complete in this genome]
- Glycine cleavage system (M00621)
- Pyruvate oxidation, pyruvate => acetyl-CoA (M00307)
- Lipoic acid biosynthesis, plants and bacteria, octanoyl-ACP => dihydrolipoyl-E2/H (M00881)
